One subsystem of S1SBMLmodel (MolecularBioinformatics/NAD-GSMM), a genome-scale metabolic model of Homo sapiens: 19 reactions.

Boundary reactions, unknownCompartment1, closed by default: beta-Alanine; NADH; NAD.

Boundary reactions, unknownCompartment1, both ways: Fe2; H2O; H; Sulfite; Thiosulfate; Hydrogen sulfide; Cyanide ion; Thiocyanate; Orthophosphate; CO; Nitric oxide.

Boundary reactions, unknownCompartment2, both ways: H.

Boundary reactions, unknownCompartment1, leaves the system: Formate.

Boundary reactions, unknownCompartment1, enters the system: Folate.

Boundary reactions, unknownCompartment2, closed by default: NADH; NAD.

Subsystem: Boundary Conditions - Misc